One subsystem of SRR22360842_bin.8 (ParkinsonLab/Chicken_microbiome), a genome-scale metabolic model of an organism or community that the file does not name: 4 reactions and 3 genes.

1. Orotidine-5'-phosphate:diphosphate phospho-alpha-D-ribosyl-transferase, EC 2.4.2.10
   PRPP + Orotate → H+ + PPi + Orotidylic acid  (cytosol)
   Genes: k141_2334_1175_1843
   KEGG R01870; MetaNetX MNXR102231

2. orotidine-5'-phosphate carboxy-lyase (UMP-forming), EC 4.1.1.23
   H+ + Orotidylic acid → CO2 + UMP  (cytosol)
   Genes: k141_2334_464_1147
   KEGG R00965; MetaNetX MNXR102190

3. (S)-Dihydroorotate amidohydrolase, EC 3.5.2.3
   H2O + S-Dihydroorotate ⇌ H+ + N-Carbamoyl-L-aspartate  (cytosol)
   Genes: k141_28505_2098_3213
   KEGG R01993; MetaNetX MNXR97428

4. 5-fluorouridine monophosphate:diphosphate phospho-alpha-D-ribosyl-transferase, EC 2.4.2.10
   PRPP + 5-FU → PPi + 5-Fluorouridine monophosphate  (cytosol)
   Genes: k141_2334_1175_1843
   KEGG R08231; MetaNetX MNXR95071

Genes: k141_2334_464_1147, k141_2334_1175_1843, k141_28505_2098_3213

Subsystem: UMP biosynthesis II